One subsystem of JX_bin_19_pep (JianfengLiu1/Biohydrogen_GEMs_iMeta), a genome-scale metabolic model of an organism or community that the file does not name: 3 reactions and 1 gene.
The model file names no subsystems; reactions are grouped by the subsystem or pathway that their identifiers have in BiGG, VMH, KEGG or MetaCyc, so a group may be only a fragment of its pathway.

reaction | equation | compartment | EC | gene rule | PMID
Geranylgeranyltranstransferase | Geranylgeranyl diphosphate + Isopentenyl diphosphate -> All trans Pentaprenyl diphosphate + Diphosphate | cytosol | 2.5.1.81 | JX_bin_19_GM000587 | -
Trans pentaprenyltranstransferase | Isopentenyl diphosphate + All trans Pentaprenyl diphosphate -> All trans Hexaprenyl diphosphate + Diphosphate | cytosol | 2.5.1.- | - | -
MECDPDH4E | 2-C-methyl-D-erythritol 2,4-cyclodiphosphate + Reduced ferredoxin + H+ <-> Oxidized ferredoxin + 1-hydroxy-2-methyl-2-(E)-butenyl 4-diphosphate + H2O | cytosol | - | - | -

Subsystem: Terpenoid backbone biosynthesis